Biosynthesis of cofactors - Acidovorax sp. 1608163 (part 1 of 2)
KEGG pathway acio01240
Organism: Acidovorax sp. 1608163 (Prokaryotes > Bacteria > Betaproteobacteria > Acidovorax)
The steps and any description are KEGG's general ones. This genome's genes are matched to them by orthology.
Only part of this genome's gene assignments is listed here.
Class: Pathway map

Cobalamin biosynthesis, cobyrinate a,c-diamide => cobalamin (module M00122, complete in this genome)
(1) Cob(II)yrinate a,c diamide => Adenosyl cobyrinate a,c diamide. 2 ATP + 2 Cob(II)yrinate a,c diamide + [Reduced NADPH---hemoprotein reductase] <=> 2 Triphosphate + 2 Adenosyl cobyrinate a,c diamide + [Oxidized NADPH---hemoprotein reductase] (R12184, EC 2.5.1.17). Catalysed by cob(I)alamin adenosyltransferase: EAG14_21380; cob(I)alamin adenosyltransferase: cobO (EAG14_08060).
(2) Adenosyl cobyrinate a,c diamide => Adenosyl cobyrinate hexaamide. Adenosyl cobyrinate a,c diamide + 4 L-Glutamine + 4 ATP + 4 H2O <=> Adenosyl cobyrinate hexaamide + 4 L-Glutamate + 4 Orthophosphate + 4 ADP (R05225, EC 6.3.5.10). Catalysed by adenosylcobyric acid synthase: EAG14_08340.
(3) Adenosyl cobyrinate hexaamide => Adenosyl cobinamide. ATP + Adenosyl cobyrinate hexaamide + (R)-1-Aminopropan-2-ol <=> ADP + Orthophosphate + Adenosyl cobinamide (R07302, EC 6.3.1.10). Catalysed by adenosylcobinamide-phosphate synthase: cobD (EAG14_08320), EAG14_14875.
(4) Adenosyl cobinamide => Adenosyl cobinamide phosphate. Adenosyl cobinamide + ATP <=> Adenosyl cobinamide phosphate + ADP (R05221, EC 2.7.1.156). Catalysed by adenosylcobinamide kinase / adenosylcobinamide-phosphate guanylyltransferase: EAG14_08040. Alternatively: Adenosyl cobinamide + GTP <=> Adenosyl cobinamide phosphate + GDP (R06558, EC 2.7.1.156). Catalysed by adenosylcobinamide kinase / adenosylcobinamide-phosphate guanylyltransferase: EAG14_08040.
* Alternative to steps 3-4: Adenosyl cobyrinate hexaamide => Adenosyl cobinamide phosphate. Adenosyl cobyrinate hexaamide + D-1-Aminopropan-2-ol O-phosphate + ATP <=> Adenosyl cobinamide phosphate + ADP + Orthophosphate (R06529, EC 6.3.1.10). Catalysed by adenosylcobinamide-phosphate synthase: cobD, EAG14_14875.
(5) Adenosyl cobinamide phosphate => Adenosine-GDP-cobinamide. Adenosyl cobinamide phosphate + GTP <=> Adenosine-GDP-cobinamide + Diphosphate (R05222, EC 2.7.7.62). Catalysed by adenosylcobinamide kinase / adenosylcobinamide-phosphate guanylyltransferase: EAG14_08040.
(6) New starting compound: Dimethylbenzimidazole => N1-(5-Phospho-alpha-D-ribosyl)-5,6-dimethylbenzimidazole. Nicotinate D-ribonucleotide + Dimethylbenzimidazole <=> Nicotinate + N1-(5-Phospho-alpha-D-ribosyl)-5,6-dimethylbenzimidazole + H+ (R04148, EC 2.4.2.21). Catalysed by nicotinate-nucleotide--dimethylbenzimidazole phosphoribosyltransferase: cobT (EAG14_08345).
(7) N1-(5-Phospho-alpha-D-ribosyl)-5,6-dimethylbenzimidazole => alpha-Ribazole. N1-(5-Phospho-alpha-D-ribosyl)-5,6-dimethylbenzimidazole + H2O <=> alpha-Ribazole + Orthophosphate (R04594, EC 3.1.3.73). Catalysed by alpha-ribazole phosphatase: EAG14_18020.
(8) Adenosine-GDP-cobinamide + alpha-Ribazole => Cobamide coenzyme. Cobamide coenzyme + GMP <=> Adenosine-GDP-cobinamide + alpha-Ribazole (R05223, EC 2.7.8.26). Catalysed by adenosylcobinamide-GDP ribazoletransferase: cobS (EAG14_18015).

Riboflavin biosynthesis, plants and bacteria, GTP => riboflavin/FMN/FAD (module M00125, complete in this genome)
(1) GTP => 2,5-Diamino-6-(5-phospho-D-ribosylamino)pyrimidin-4(3H)-one. GTP + 4 H2O <=> Formate + 2,5-Diamino-6-(5-phospho-D-ribosylamino)pyrimidin-4(3H)-one + 2 Orthophosphate (R00425, EC 3.5.4.25). Catalysed by 3,4-dihydroxy 2-butanone 4-phosphate synthase / GTP cyclohydrolase II: ribB (EAG14_12200).
(2) 2,5-Diamino-6-(5-phospho-D-ribosylamino)pyrimidin-4(3H)-one => 5-Amino-6-(5'-phosphoribosylamino)uracil. 2,5-Diamino-6-(5-phospho-D-ribosylamino)pyrimidin-4(3H)-one + H2O <=> 5-Amino-6-(5'-phosphoribosylamino)uracil + Ammonia (R03459, EC 3.5.4.26). Catalysed by diaminohydroxyphosphoribosylaminopyrimidine deaminase / 5-amino-6-(5-phosphoribosylamino)uracil reductase: ribD (EAG14_04895).
(3) 5-Amino-6-(5'-phosphoribosylamino)uracil => 5-Amino-6-(5'-phospho-D-ribitylamino)uracil. 5-Amino-6-(5'-phospho-D-ribitylamino)uracil + NADP+ <=> 5-Amino-6-(5'-phosphoribosylamino)uracil + NADPH + H+ (R03458, EC 1.1.1.193). Catalysed by diaminohydroxyphosphoribosylaminopyrimidine deaminase / 5-amino-6-(5-phosphoribosylamino)uracil reductase: ribD.
(4) 5-Amino-6-(5'-phospho-D-ribitylamino)uracil => 5-Amino-6-(1-D-ribitylamino)uracil. 5-Amino-6-(5'-phospho-D-ribitylamino)uracil + H2O <=> 5-Amino-6-(1-D-ribitylamino)uracil + Orthophosphate (R07280, EC 3.1.3.104). Catalysed by FMN hydrolase / 5-amino-6-(5-phospho-D-ribitylamino)uracil phosphatase: EAG14_07655.
(5) New starting compound: D-Ribulose 5-phosphate => L-3,4-Dihydroxybutan-2-one 4-phosphate. D-Ribulose 5-phosphate <=> L-3,4-Dihydroxybutan-2-one 4-phosphate + Formate (R07281, EC 4.1.99.12). Catalysed by 3,4-dihydroxy 2-butanone 4-phosphate synthase / GTP cyclohydrolase II: ribB.
(6) 5-Amino-6-(1-D-ribitylamino)uracil + L-3,4-Dihydroxybutan-2-one 4-phosphate => 6,7-Dimethyl-8-(D-ribityl)lumazine. 5-Amino-6-(1-D-ribitylamino)uracil + L-3,4-Dihydroxybutan-2-one 4-phosphate <=> 6,7-Dimethyl-8-(D-ribityl)lumazine + 2 H2O + Orthophosphate (R04457, EC 2.5.1.78). Catalysed by 6,7-dimethyl-8-ribityllumazine synthase: EAG14_12205, EAG14_13405.
(7) 6,7-Dimethyl-8-(D-ribityl)lumazine => Riboflavin. 2 6,7-Dimethyl-8-(D-ribityl)lumazine <=> Riboflavin + 5-Amino-6-(1-D-ribitylamino)uracil (R00066, EC 2.5.1.9). Catalysed by riboflavin synthase: EAG14_04890.
(8) Riboflavin => FMN. ATP + Riboflavin <=> ADP + FMN (R00549, EC 2.7.1.26). Catalysed by riboflavin kinase / FMN adenylyltransferase: EAG14_15100.
(9) FMN => FAD. ATP + FMN <=> Diphosphate + FAD (R00161, EC 2.7.7.2). Catalysed by riboflavin kinase / FMN adenylyltransferase: EAG14_15100.

Heme biosynthesis, plants and bacteria, glutamate => heme (module M00121, complete in this genome)
(1) L-Glutamate => L-Glutamyl-tRNA(Glu). tRNA(Glu) + L-Glutamate + ATP <=> L-Glutamyl-tRNA(Glu) + Diphosphate + AMP (R05578, EC 6.1.1.17). Catalysed by glutamyl-tRNA synthetase: EAG14_07415.
(2) L-Glutamyl-tRNA(Glu) => (S)-4-Amino-5-oxopentanoate. L-Glutamyl-tRNA(Glu) + NADPH + H+ <=> (S)-4-Amino-5-oxopentanoate + tRNA(Glu) + NADP+ (R04109, EC 1.2.1.70). Catalysed by glutamyl-tRNA reductase: EAG14_17190.
(3) (S)-4-Amino-5-oxopentanoate => 5-Aminolevulinate. 5-Aminolevulinate <=> (S)-4-Amino-5-oxopentanoate (R02272, EC 5.4.3.8). Catalysed by glutamate-1-semialdehyde 2,1-aminomutase: hemL (EAG14_17085).
(4) 5-Aminolevulinate => Porphobilinogen. 2 5-Aminolevulinate <=> Porphobilinogen + 2 H2O (R00036, EC 4.2.1.24). Catalysed by porphobilinogen synthase: hemB (EAG14_20225).
(5) Porphobilinogen => Hydroxymethylbilane. 4 Porphobilinogen + H2O <=> Hydroxymethylbilane + 4 Ammonia (R00084, EC 2.5.1.61). Catalysed by hydroxymethylbilane synthase: EAG14_13325.
(6) Hydroxymethylbilane => Uroporphyrinogen III. Hydroxymethylbilane <=> Uroporphyrinogen III + H2O (R03165, EC 4.2.1.75). Catalysed by uroporphyrinogen-III synthase: EAG14_13330.
(7) Uroporphyrinogen III => Coproporphyrinogen III. Uroporphyrinogen III <=> Coproporphyrinogen III + 4 CO2 (R03197, EC 4.1.1.37). Catalysed by uroporphyrinogen decarboxylase: EAG14_02485.
(8) Coproporphyrinogen III => Protoporphyrinogen IX. Coproporphyrinogen III + Oxygen <=> Protoporphyrinogen IX + 2 CO2 + 2 H2O (R03220, EC 1.3.3.3). Catalysed by coproporphyrinogen III oxidase: EAG14_09300.
(9) Protoporphyrinogen IX => Protoporphyrin. Reaction R03222 or R09489 or R12605.
(10) Protoporphyrin => Heme. Protoporphyrin + Fe2+ <=> Heme + 2 H+ (R00310, EC 4.98.1.1). Catalysed by protoporphyrin/coproporphyrin ferrochelatase: EAG14_07650.

Tetrahydrofolate biosynthesis, GTP => THF (module M00126, complete in this genome)
(1) GTP => Formamidopyrimidine nucleoside triphosphate. GTP + H2O <=> Formamidopyrimidine nucleoside triphosphate (R00428, EC 3.5.4.16). Catalysed by GTP cyclohydrolase IA: EAG14_15665.
(2) Formamidopyrimidine nucleoside triphosphate => 2,5-Diaminopyrimidine nucleoside triphosphate. Formamidopyrimidine nucleoside triphosphate + H2O <=> 2,5-Diaminopyrimidine nucleoside triphosphate + Formate (R05046, EC 3.5.4.16). Catalysed by GTP cyclohydrolase IA: EAG14_15665.
(3) 2,5-Diaminopyrimidine nucleoside triphosphate <=> 2,5-Diamino-6-(5'-triphosphoryl-3',4'-trihydroxy-2'-oxopentyl)-amino-4-oxopyrimidine (R05048, EC 3.5.4.16). Catalysed by GTP cyclohydrolase IA: EAG14_15665.
(4) 2,5-Diamino-6-(5'-triphosphoryl-3',4'-trihydroxy-2'-oxopentyl)-amino-4-oxopyrimidine => 7,8-Dihydroneopterin 3'-triphosphate. 7,8-Dihydroneopterin 3'-triphosphate + H2O <=> 2,5-Diamino-6-(5'-triphosphoryl-3',4'-trihydroxy-2'-oxopentyl)-amino-4-oxopyrimidine (R04639, EC 3.5.4.16). Catalysed by GTP cyclohydrolase IA: EAG14_15665.
(5) 7,8-Dihydroneopterin 3'-triphosphate => Dihydroneopterin phosphate. 7,8-Dihydroneopterin 3'-triphosphate + H2O <=> Dihydroneopterin phosphate + Diphosphate (R04638, EC 3.6.1.67). Catalysed by dihydroneopterin triphosphate diphosphatase: EAG14_15685.
(6) Dihydroneopterin phosphate => 7,8-Dihydroneopterin. Reaction R04621.
* Alternative to steps 5-6: 7,8-Dihydroneopterin 3'-triphosphate => 7,8-Dihydroneopterin. 7,8-Dihydroneopterin 3'-triphosphate + 3 H2O <=> 7,8-Dihydroneopterin + 3 Orthophosphate (R04620, EC 3.1.3.1). Catalysed by alkaline phosphatase D: EAG14_05635, EAG14_17090.
(7) 7,8-Dihydroneopterin => 6-(Hydroxymethyl)-7,8-dihydropterin. 7,8-Dihydroneopterin <=> Glycolaldehyde + 6-(Hydroxymethyl)-7,8-dihydropterin (R03504, EC 4.1.2.25). Catalysed by 7,8-dihydroneopterin aldolase/epimerase/oxygenase: EAG14_19060.
(8) 6-(Hydroxymethyl)-7,8-dihydropterin => 6-Hydroxymethyl-7,8-dihydropterin diphosphate. ATP + 6-(Hydroxymethyl)-7,8-dihydropterin <=> AMP + 6-Hydroxymethyl-7,8-dihydropterin diphosphate (R03503, EC 2.7.6.3). Catalysed by 2-amino-4-hydroxy-6-hydroxymethyldihydropteridine diphosphokinase: folK (EAG14_13490).
(9) From the product of step 7: 6-(Hydroxymethyl)-7,8-dihydropterin => Dihydropteroate. 6-(Hydroxymethyl)-7,8-dihydropterin + 4-Aminobenzoate <=> Dihydropteroate + H2O (R03066, EC 2.5.1.15). Catalysed by dihydropteroate synthase: folP (EAG14_06200).
(10) From the product of step 8: 6-Hydroxymethyl-7,8-dihydropterin diphosphate => Dihydropteroate. 6-Hydroxymethyl-7,8-dihydropterin diphosphate + 4-Aminobenzoate <=> Diphosphate + Dihydropteroate (R03067, EC 2.5.1.15). Catalysed by dihydropteroate synthase: folP.
(11) Dihydropteroate => Dihydrofolate. ATP + Dihydropteroate + L-Glutamate <=> ADP + Orthophosphate + Dihydrofolate (R02237, EC 6.3.2.12, 6.3.2.17). Catalysed by dihydrofolate synthase / folylpolyglutamate synthase: EAG14_07395.
(12) Dihydrofolate <=> Tetrahydrofolate. Tetrahydrofolate + NAD+ <=> Dihydrofolate + NADH + H+ (R00936, EC 1.5.1.3). Catalysed by dihydrofolate reductase: EAG14_05850. Alternatively: Tetrahydrofolate + NADP+ <=> Dihydrofolate + NADPH + H+ (R00939, EC 1.5.1.3). Catalysed by dihydrofolate reductase: EAG14_05850.

Coenzyme A biosynthesis, pantothenate => CoA (module M00120, complete in this genome)
(1) Pantothenate => D-4'-Phosphopantothenate. ATP + Pantothenate <=> ADP + D-4'-Phosphopantothenate (R03018, EC 2.7.1.33). Catalysed by type III pantothenate kinase: EAG14_18765.
(2) D-4'-Phosphopantothenate => (R)-4'-Phosphopantothenoyl-L-cysteine. CTP + D-4'-Phosphopantothenate + L-Cysteine <=> CMP + Diphosphate + (R)-4'-Phosphopantothenoyl-L-cysteine (R04231, EC 6.3.2.5). Catalysed by phosphopantothenoylcysteine decarboxylase / phosphopantothenate---cysteine ligase: coaBC (EAG14_05245).
(3) (R)-4'-Phosphopantothenoyl-L-cysteine => Pantetheine 4'-phosphate. (R)-4'-Phosphopantothenoyl-L-cysteine <=> Pantetheine 4'-phosphate + CO2 (R03269, EC 4.1.1.36). Catalysed by phosphopantothenoylcysteine decarboxylase / phosphopantothenate---cysteine ligase: coaBC.
(4) Pantetheine 4'-phosphate => Dephospho-CoA. ATP + Pantetheine 4'-phosphate <=> Diphosphate + Dephospho-CoA (R03035, EC 2.7.7.3). Catalysed by pantetheine-phosphate adenylyltransferase: EAG14_15995.
(5) Dephospho-CoA => CoA. ATP + Dephospho-CoA <=> ADP + CoA (R00130, EC 2.7.1.24). Catalysed by dephospho-CoA kinase: EAG14_17280.

Molybdenum cofactor biosynthesis, GTP => molybdenum cofactor (module M00880, complete in this genome)
(1) GTP => (8S)-3',8-Cyclo-7,8-dihydroguanosine 5'-triphosphate. GTP + S-Adenosyl-L-methionine + Reduced acceptor <=> (8S)-3',8-Cyclo-7,8-dihydroguanosine 5'-triphosphate + 5'-Deoxyadenosine + L-Methionine + Acceptor (R09394, EC 4.1.99.22). Catalysed by GTP 3',8-cyclase: moaA (EAG14_08545).
(2) (8S)-3',8-Cyclo-7,8-dihydroguanosine 5'-triphosphate => Precursor Z. (8S)-3',8-Cyclo-7,8-dihydroguanosine 5'-triphosphate + H2O <=> Precursor Z + Diphosphate (R11372, EC 4.6.1.17). Catalysed by cyclic pyranopterin monophosphate synthase: moaC (EAG14_00105), moaC (EAG14_22495).
(3) Precursor Z => Molybdopterin. Precursor Z + 2 Thiocarboxy-[sulfur-carrier protein] <=> Molybdopterin + 2 Sulfur-carrier protein (R09395, EC 2.8.1.12). Catalysed by molybdopterin synthase catalytic subunit: EAG14_04825.
(4) Molybdopterin => Adenylated molybdopterin. ATP + Molybdopterin <=> Diphosphate + Adenylated molybdopterin (R09726, EC 2.7.7.75). Catalysed by molybdopterin adenylyltransferase: EAG14_12925.
(5) Adenylated molybdopterin => Molybdoenzyme molybdenum cofactor. Adenylated molybdopterin + Molybdate <=> Molybdoenzyme molybdenum cofactor + AMP + H2O (R09735, EC 2.10.1.1). Catalysed by molybdopterin molybdotransferase: EAG14_16355.

Adenine ribonucleotide biosynthesis, IMP => ADP,ATP (module M00049, complete in this genome)
(1) IMP => N6-(1,2-Dicarboxyethyl)-AMP. GTP + IMP + L-Aspartate <=> GDP + Orthophosphate + N6-(1,2-Dicarboxyethyl)-AMP (R01135, EC 6.3.4.4). Catalysed by adenylosuccinate synthase: EAG14_05750.
(2) N6-(1,2-Dicarboxyethyl)-AMP => AMP. N6-(1,2-Dicarboxyethyl)-AMP <=> Fumarate + AMP (R01083, EC 4.3.2.2). Catalysed by adenylosuccinate lyase: EAG14_00150.
(3) AMP => ADP. ATP + AMP <=> 2 ADP (R00127, EC 2.7.4.3). Catalysed by adenylate kinase: EAG14_09445.
(4) ADP => ATP. ATP + NDP <=> ADP + Nucleoside triphosphate (R00331, EC 2.7.4.6). Catalysed by nucleoside-diphosphate kinase: EAG14_05680.

Lipoic acid biosynthesis, plants and bacteria, octanoyl-ACP => dihydrolipoyl-E2/H (module M00881, complete in this genome)
(1) Octanoyl-[acp] => [Lipoyl-carrier protein E2]-N6-octanoyl-L-lysine. Octanoyl-[acp] + Lipoyl-carrier protein E2 <=> [Lipoyl-carrier protein E2]-N6-octanoyl-L-lysine + Acyl-carrier protein (R12427, EC 2.3.1.181). Catalysed by lipoyl(octanoyl) transferase: lipB (EAG14_20050).
(2) [Lipoyl-carrier protein E2]-N6-octanoyl-L-lysine => Enzyme N6-(dihydrolipoyl)lysine. [Lipoyl-carrier protein E2]-N6-octanoyl-L-lysine + [Fe-S] cluster scaffold protein carrying a [4Fe-4S]2+ cluster + 2 S-Adenosyl-L-methionine + 2 Reduced [2Fe-2S] ferredoxin + 8 H+ <=> Enzyme N6-(dihydrolipoyl)lysine + [Fe-S] cluster scaffold protein + 2 Hydrogen sulfide + 4 Fe2+ + 2 L-Methionine + 2 5'-Deoxyadenosine + 2 Oxidized [2Fe-2S] ferredoxin (R12423, EC 2.8.1.8). Catalysed by lipoyl synthase: lipA (EAG14_20055).
(3) From the substrate of step 1: Octanoyl-[acp] => [Glycine cleavage system H]-N6-octanoyl-L-lysine. Octanoyl-[acp] + Glycine cleavage system H <=> [Glycine cleavage system H]-N6-octanoyl-L-lysine + Acyl-carrier protein (R12428, EC 2.3.1.181). Catalysed by lipoyl(octanoyl) transferase: lipB.
(4) [Glycine cleavage system H]-N6-octanoyl-L-lysine => Dihydrolipoylprotein. [Glycine cleavage system H]-N6-octanoyl-L-lysine + [Fe-S] cluster scaffold protein carrying a [4Fe-4S]2+ cluster + 2 S-Adenosyl-L-methionine + 2 Reduced [2Fe-2S] ferredoxin + 8 H+ <=> Dihydrolipoylprotein + [Fe-S] cluster scaffold protein + 2 Hydrogen sulfide + 4 Fe2+ + 2 L-Methionine + 2 5'-Deoxyadenosine + 2 Oxidized [2Fe-2S] ferredoxin (R12424, EC 2.8.1.8). Catalysed by lipoyl synthase: lipA.

Glutathione biosynthesis, glutamate => glutathione (module M00118, complete in this genome)
(1) L-Glutamate => gamma-L-Glutamyl-L-cysteine. ATP + L-Glutamate + L-Cysteine <=> ADP + Orthophosphate + gamma-L-Glutamyl-L-cysteine (R00894, EC 6.3.2.2). Catalysed by glutamate---cysteine ligase: gshA (EAG14_01605), EAG14_12180.
(2) gamma-L-Glutamyl-L-cysteine => Glutathione. ATP + gamma-L-Glutamyl-L-cysteine + Glycine <=> ADP + Orthophosphate + Glutathione (R00497, EC 6.3.2.3). Catalysed by glutathione synthase: EAG14_01620.

Cobalamin biosynthesis, anaerobic, uroporphyrinogen III => sirohydrochlorin => cobyrinate a,c-diamide (module M00924, partly present)
(1) Uroporphyrinogen III => Precorrin 2. 2 S-Adenosyl-L-methionine + Uroporphyrinogen III <=> 2 S-Adenosyl-L-homocysteine + Precorrin 2 (R03194, EC 2.1.1.107). Catalysed by uroporphyrin-III C-methyltransferase: cobA (EAG14_12795); uroporphyrin-III C-methyltransferase: EAG14_13335.
(2) Precorrin 2 => Sirohydrochlorin. Reaction R03947.
(3) Sirohydrochlorin => Cobalt-sirohydrochlorin. Sirohydrochlorin + Cobalt ion <=> Cobalt-sirohydrochlorin + 2 H+ (R05807, EC 4.99.1.3). Catalysed by sirohydrochlorin cobaltochelatase: EAG14_09395, EAG14_21790.
(4) Cobalt-sirohydrochlorin => Cobalt-factor III. Cobalt-sirohydrochlorin + S-Adenosyl-L-methionine <=> Cobalt-factor III + S-Adenosyl-L-homocysteine (R05808, EC 2.1.1.151). Catalysed by precorrin-2/cobalt-factor-2 C20-methyltransferase: cobI (EAG14_21770).
(5) Cobalt-factor III => Cobalt-precorrin 4. S-Adenosyl-L-methionine + Cobalt-factor III + Reduced acceptor <=> S-Adenosyl-L-homocysteine + Cobalt-precorrin 4 + Acceptor (R11580, EC 2.1.1.272). Catalysed by precorrin-3B C17-methyltransferase / cobalt-factor III methyltransferase: cobJ (EAG14_21750).
(6) Cobalt-precorrin 4 => Cobalt-precorrin 5A. Cobalt-precorrin 4 + S-Adenosyl-L-methionine <=> Cobalt-precorrin 5A + S-Adenosyl-L-homocysteine (R05810, EC 2.1.1.271). Catalysed by precorrin-4/cobalt-precorrin-4 C11-methyltransferase: cobM (EAG14_21795).
(7) Cobalt-precorrin 5A => Cobalt-precorrin 5B. Cobalt-precorrin 5A + H2O <=> Cobalt-precorrin 5B + Acetaldehyde (R07772, EC 3.7.1.12). Catalysed by cobalt-precorrin 5A hydrolase: EAG14_21760, EAG14_21765.
(8) Cobalt-precorrin 5B => Cobalt-precorrin 6. Cobalt-precorrin 5B + S-Adenosyl-L-methionine <=> Cobalt-precorrin 6 + S-Adenosyl-L-homocysteine (R07773, EC 2.1.1.195). Catalysed by cobalt-precorrin-5B (C1)-methyltransferase: EAG14_21780.
(9) Cobalt-precorrin 6 => Cobalt-dihydro-precorrin 6. Reaction R05812.
(10) Cobalt-dihydro-precorrin 6 => Cobalt-precorrin 7. Cobalt-dihydro-precorrin 6 + S-Adenosyl-L-methionine <=> Cobalt-precorrin 7 + S-Adenosyl-L-homocysteine + CO2 (R07774, EC 2.1.1.196). Catalysed by precorrin-6B C5,15-methyltransferase / cobalt-precorrin-6B C5,C15-methyltransferase: cbiE (EAG14_21775).
(11) Cobalt-precorrin 7 => Cobalt-precorrin 8. Cobalt-precorrin 7 + S-Adenosyl-L-methionine <=> Cobalt-precorrin 8 + S-Adenosyl-L-homocysteine (R07775, EC 2.1.1.289). Catalysed by precorrin-6B C5,15-methyltransferase / cobalt-precorrin-6B C5,C15-methyltransferase: cbiE.
(12) Cobalt-precorrin 8 <=> Cobyrinate (R05814, EC 5.4.99.60). Catalysed by precorrin-8X/cobalt-precorrin-8 methylmutase: EAG14_21785.
(13) Cobyrinate => Cob(II)yrinate a,c diamide. Cobyrinate + 2 L-Glutamine + 2 ATP + 2 H2O <=> Cob(II)yrinate a,c diamide + 2 L-Glutamate + 2 ADP + 2 Orthophosphate (R05815, EC 6.3.5.11). Catalysed by cobyrinic acid a,c-diamide synthase: EAG14_08035.

Pimeloyl-ACP biosynthesis, BioC-BioH pathway, malonyl-ACP => pimeloyl-ACP (module M00572, partly present)
(1) Malonyl-[acyl-carrier protein] => Malonyl-[acp] methyl ester. S-Adenosyl-L-methionine + Malonyl-[acyl-carrier protein] <=> S-Adenosyl-L-homocysteine + Malonyl-[acp] methyl ester (R09543, EC 2.1.1.197). Catalysed by malonyl-CoA O-methyltransferase: EAG14_16180.
(2) Malonyl-[acp] methyl ester => 3-Ketoglutaryl-[acp] methyl ester. Malonyl-[acp] methyl ester + Malonyl-[acyl-carrier protein] <=> 3-Ketoglutaryl-[acp] methyl ester + CO2 + Acyl-carrier protein (R10115, EC 2.3.1.179, 2.3.1.41). Catalysed by 3-oxoacyl-[acyl-carrier-protein] synthase I: EAG14_04580, EAG14_18825; 3-oxoacyl-[acyl-carrier-protein] synthase II: EAG14_04595, fabF (EAG14_16650), fabF (EAG14_17930).
(3) 3-Ketoglutaryl-[acp] methyl ester => 3-Hydroxyglutaryl-[acp] methyl ester. 3-Ketoglutaryl-[acp] methyl ester + NADPH + H+ <=> 3-Hydroxyglutaryl-[acp] methyl ester + NADP+ (R10116, EC 1.1.1.100). Catalysed by 3-oxoacyl-[acyl-carrier protein] reductase: fabG (EAG14_04590), EAG14_04710, EAG14_08560, EAG14_15165, fabG (EAG14_16660).
(4) 3-Hydroxyglutaryl-[acp] methyl ester => Enoylglutaryl-[acp] methyl ester. 3-Hydroxyglutaryl-[acp] methyl ester <=> Enoylglutaryl-[acp] methyl ester + H2O (R10117, EC 4.2.1.59). Catalysed by 3-hydroxyacyl-[acyl-carrier-protein] dehydratase: fabZ (EAG14_06130).
(5) Enoylglutaryl-[acp] methyl ester => Glutaryl-[acp] methyl ester. Enoylglutaryl-[acp] methyl ester + NADPH + H+ <=> Glutaryl-[acp] methyl ester + NADP+ (R10118, EC 1.3.1.10). Catalysed by enoyl-[acyl-carrier protein] reductase I: fabI (EAG14_06735).
(6) Glutaryl-[acp] methyl ester => 3-Ketopimeloyl-[acp] methyl ester. Glutaryl-[acp] methyl ester + Malonyl-[acyl-carrier protein] <=> 3-Ketopimeloyl-[acp] methyl ester + CO2 + Acyl-carrier protein (R10119, EC 2.3.1.179, 2.3.1.41). Catalysed by 3-oxoacyl-[acyl-carrier-protein] synthase I: EAG14_04580, EAG14_18825; 3-oxoacyl-[acyl-carrier-protein] synthase II: EAG14_04595, fabF.
(7) 3-Ketopimeloyl-[acp] methyl ester => 3-Hydroxypimeloyl-[acp] methyl ester. 3-Ketopimeloyl-[acp] methyl ester + NADPH + H+ <=> 3-Hydroxypimeloyl-[acp] methyl ester + NADP+ (R10120, EC 1.1.1.100). Catalysed by 3-oxoacyl-[acyl-carrier protein] reductase: fabG, EAG14_04710, EAG14_08560, EAG14_15165.
(8) 3-Hydroxypimeloyl-[acp] methyl ester => Enoylpimeloyl-[acp] methyl ester. 3-Hydroxypimeloyl-[acp] methyl ester <=> Enoylpimeloyl-[acp] methyl ester + H2O (R10121, EC 4.2.1.59). Catalysed by 3-hydroxyacyl-[acyl-carrier-protein] dehydratase: fabZ.
(9) Enoylpimeloyl-[acp] methyl ester => Pimeloyl-[acyl-carrier protein] methyl ester. Enoylpimeloyl-[acp] methyl ester + NADPH + H+ <=> Pimeloyl-[acyl-carrier protein] methyl ester + NADP+ (R10122, EC 1.3.1.10). Catalysed by enoyl-[acyl-carrier protein] reductase I: fabI.
(10) Pimeloyl-[acyl-carrier protein] methyl ester => Pimeloyl-[acyl-carrier protein]. Reaction R09725.

Cobalamin biosynthesis, aerobic, uroporphyrinogen III => precorrin 2 => cobyrinate a,c-diamide (module M00925, partly present)
(1) Uroporphyrinogen III => Precorrin 2. Reaction R03194 (cobA, EAG14_13335), as in step 1 of module M00924.
